Sulfur Metabolism in an organism or community that the file does not name
Subsystem of P.putidaF1_draft.xml (federatedcloud/DouglasMetabolicModels), a genome-scale metabolic model of an organism or community that the file does not name. It holds 12 reactions and 12 genes.

1. sulfate transport via ABC system periplasm, EC 3.6.3.25
   ATP [cytosol] + H2O [cytosol] + Sulfate [periplasm] => ADP [cytosol] + H [cytosol] + Phosphate [cytosol] + Sulfate [cytosol]
   Genes: Pput_5075 and Pput_5078 and Pput_5077 and Pput_5076

2. sulfate adenylyltransferase, EC 2.7.7.4
   ATP + H + Sulfate => Adenosine 5 phosphosulfate + Diphosphate  (cytosol)
   Genes: Pput_4422 and Pput_4421

3. adenosine 5 phosphosulfate reductase, EC 1.8.4.10
   Adenosine 5 phosphosulfate + Reduced thioredoxin => AMP + 2 H + Sulfite + Oxidized thioredoxin  (cytosol)
   Genes: Pput_3442

4. sulfite reductase NADPH2, EC 1.8.2.2
   5 H + 3 Nicotinamide adenine dinucleotide phosphate reduced + Sulfite => 3 H2O + Hydrogen sulfide + 3 NADP+  (cytosol)
   Genes: Pput_3324 and Pput_0890

5. Taurine dioxygenase, EC 1.14.11.17
   2 Oxoglutarate + O2 + Taurine => Aminoacetaldehyde + CO2 + H + Sulfite + Succinate  (cytosol)
   Genes: Pput_0245

6. thiosulfate transport via ABC system periplasm, EC 3.6.3.25
   ATP [cytosol] + H2O [cytosol] + Thiosulfate [periplasm] => ADP [cytosol] + H [cytosol] + Phosphate [cytosol] + Thiosulfate [cytosol]
   Genes: Pput_5075 and Pput_5078 and Pput_5077 and Pput_5076

7. FMNH2 dependent monooxygenase, EC 1.14.14.5
   Reduced FMN + Isethionic acid + O2 => FMN + Glycolaldehyde + H + H2O + Sulfite  (cytosol)
   Genes: Pput_0253

8. FMN reductase, EC 1.5.1.-, 1.5.1.38, 1.5.1.39
   FMN + H + Nicotinamide adenine dinucleotide phosphate reduced => Reduced FMN + NADP+  (cytosol)
   Genes: Pput_0251

9. FMNH2 dependent monooxygenase methanesulfonate, EC 1.14.14.34, 1.14.14.5, 1.14.14.
   Reduced FMN + methanesulfonate + O2 => Formaldehyde + FMN + H + H2O + Sulfite  (cytosol)
   Genes: Pput_0253

10. FMNH2 dependent monooxygenase ethanesulfonate
   ethanesulfonate + Reduced FMN + O2 => Acetaldehyde + FMN + H + H2O + Sulfite  (cytosol)
   Genes: Pput_0253

11. FMNH2 dependent monooxygenase pentanesulfonate
   Reduced FMN + O2 + pentanesulfonate => FMN + H + H2O + pentanal + Sulfite  (cytosol)
   Genes: Pput_0253

12. FMNH2 dependent monooxygenase
   Reduced FMN + O2 + Taurine => Aminoacetaldehyde + FMN + H + H2O + Sulfite  (cytosol)
   Genes: Pput_0253